A KEGG organism pathway
Organism: Rhizobium tumorigenes (Prokaryotes > Bacteria > Alphaproteobacteria > Rhizobium) (part 5 of 8)
The steps and any description are KEGG's general ones. This genome's genes are matched to them by orthology.

Reaction sequence 81:
(3) N-Acetylmuramate <=> N-Acetylmuramic acid alpha-1-phosphate. N-Acetylmuramate + ATP <=> N-Acetylmuramic acid alpha-1-phosphate + ADP (R11024, EC 2.7.1.221). Catalysed by N-acetylmuramate 1-kinase: tsaE (PR017_15730).
(4) N-Acetylmuramic acid alpha-1-phosphate <=> UDP-N-acetylmuramate. N-Acetylmuramic acid alpha-1-phosphate + UTP <=> UDP-N-acetylmuramate + Diphosphate (R11025, EC 2.7.7.99). Catalysed by N-acetyl-alpha-D-muramate 1-phosphate uridylyltransferase: PR017_15725.

Reaction sequence 82 (genes listed for only part of it):
(1) Putrescine <=> N-Acetylputrescine. Reaction R01156. No gene is listed for this step.
(2) N-Acetylputrescine <=> N4-Acetylaminobutanal. N-Acetylputrescine + H2O + Oxygen <=> N4-Acetylaminobutanal + Ammonia + Hydrogen peroxide (R04025, EC 1.4.3.4). Catalysed by monoamine oxidase: PR017_26980.
(3) N4-Acetylaminobutanal <=> 4-Acetamidobutanoate. N4-Acetylaminobutanal + NAD+ + H2O <=> 4-Acetamidobutanoate + NADH + H+ (R05050, EC 1.2.1.3). Catalysed by aldehyde dehydrogenase (NAD+): PR017_18845, PR017_22965, PR017_28150, PR017_28175.
(4) 4-Acetamidobutanoate <=> 4-Aminobutanoate. Reaction R01987. No gene is listed for this step.

Reaction sequence 83 (genes listed for only part of it):
(1) Hydroxyproline <=> cis-4-Hydroxy-D-proline. Reaction R03296. No gene is listed for this step.
(2) cis-4-Hydroxy-D-proline <=> 1-Pyrroline-4-hydroxy-2-carboxylate. Reaction R11428. No gene is listed for this step.
(3) 1-Pyrroline-4-hydroxy-2-carboxylate <=> 2,5-Dioxopentanoate. 1-Pyrroline-4-hydroxy-2-carboxylate + H2O <=> 2,5-Dioxopentanoate + Ammonia (R02280, EC 3.5.4.22). Catalysed by 1-pyrroline-4-hydroxy-2-carboxylate deaminase: PR017_27015.
(4) 2,5-Dioxopentanoate <=> 2-Oxoglutarate. 2,5-Dioxopentanoate + NADP+ + H2O <=> 2-Oxoglutarate + NADPH + H+ (R00264, EC 1.2.1.26, 1.2.1.3). Catalysed by aldehyde dehydrogenase (NAD+): PR017_18845, PR017_22965, PR017_28150, PR017_28175; 2,5-dioxopentanoate dehydrogenase: PR017_12970.

Reaction sequence 84 (genes listed for only part of it):
(1) UDP-N-acetyl-alpha-D-glucosamine <=> UDP-N-acetyl-2-amino-2-deoxy-D-glucuronate. UDP-N-acetyl-alpha-D-glucosamine + 2 NAD+ + H2O <=> UDP-N-acetyl-2-amino-2-deoxy-D-glucuronate + 2 NADH + 2 H+ (R00421, EC 1.1.1.136). Catalysed by UDP-N-acetyl-D-glucosamine/UDP-N-acetyl-D-galactosamine dehydrogenase: PR017_17660.
(2) UDP-N-acetyl-2-amino-2-deoxy-D-glucuronate <=> UDP-N-acetyl-D-galactosaminuronic acid. Reaction R08706. No gene is listed for this step.
(3) From the substrate of step 1: UDP-N-acetyl-alpha-D-glucosamine <=> UDP-N-acetyl-D-galactosamine. Reaction R00418. No gene is listed for this step.
(4) UDP-N-acetyl-D-galactosamine <=> UDP-N-acetyl-D-galactosaminuronic acid. UDP-N-acetyl-D-galactosamine + 2 NAD+ + H2O <=> UDP-N-acetyl-D-galactosaminuronic acid + 2 NADH + 2 H+ (R06894, EC 1.1.1.-). Catalysed by UDP-N-acetyl-D-glucosamine/UDP-N-acetyl-D-galactosamine dehydrogenase: PR017_17660.

Reaction sequence 85 (genes listed for only part of it):
(1) D-Mannose <=> D-Mannose 6-phosphate. Reaction R01326. No gene is listed for this step.
(2) D-Mannose 6-phosphate <=> D-Mannose 1-phosphate (R01818, EC 5.4.2.8). Catalysed by phosphomannomutase: PR017_16820.
(3) D-Mannose 1-phosphate <=> GDP-mannose. GTP + D-Mannose 1-phosphate <=> Diphosphate + GDP-mannose (R00885, EC 2.7.7.13). Catalysed by mannose-1-phosphate guanylyltransferase: PR017_12215, PR017_17805.

Further reactions:
  3-Hydroxypropionyl-CoA <=> Propenoyl-CoA. 3-Hydroxypropionyl-CoA <=> Propenoyl-CoA + H2O (R03045, EC 4.2.1.17). Catalysed by enoyl-CoA hydratase: PR017_17750; 3-hydroxyacyl-CoA dehydrogenase / enoyl-CoA hydratase / 3-hydroxybutyryl-CoA epimerase: PR017_00940.
  Catechol <=> 2-Hydroxymuconate semialdehyde. Catechol + Oxygen <=> 2-Hydroxymuconate semialdehyde (R00816, EC 1.13.11.2). Catalysed by catechol 2,3-dioxygenase: PR017_03360.
  2-Hydroxymuconate <=> gamma-Oxalocrotonate (R03966, EC 5.3.2.6). Catalysed by 4-oxalocrotonate tautomerase: PR017_13570.
  4-Methylcatechol <=> 2-Hydroxy-5-methyl-cis,cis-muconic semialdehyde. 4-Methylcatechol + Oxygen <=> 2-Hydroxy-5-methyl-cis,cis-muconic semialdehyde (R05295, EC 1.13.11.2). Catalysed by catechol 2,3-dioxygenase: PR017_03360.
  2-Hydroxy-5-methyl-cis,cis-muconate <=> 2-Oxo-5-methyl-cis-muconate (R05389, EC 5.3.2.6). Catalysed by 4-oxalocrotonate tautomerase: PR017_13570.
  Pyruvate <=> Oxaloacetate. ATP + Pyruvate + HCO3- <=> ADP + Orthophosphate + Oxaloacetate (R00344, EC 6.4.1.1). Catalysed by pyruvate carboxylase: pyc (PR017_15060).
  Acetoacetyl-CoA <=> (R)-3-Hydroxybutanoyl-CoA. (R)-3-Hydroxybutanoyl-CoA + NADP+ <=> Acetoacetyl-CoA + NADPH + H+ (R01977, EC 1.1.1.36). Catalysed by acetoacetyl-CoA reductase: phbB (PR017_15000).
  (2S)-Ethylmalonyl-CoA <=> (2R)-Ethylmalonyl-CoA (R09979, EC 5.1.99.1). Catalysed by methylmalonyl-CoA/ethylmalonyl-CoA epimerase: mce.
  2-Oxoglutarate <=> L-Glutamate. L-Glutamate + NADP+ + H2O <=> 2-Oxoglutarate + Ammonia + NADPH + H+ (R00248, EC 1.4.1.13). Catalysed by glutamate synthase (NADPH) large chain: gltB (PR017_12105); glutamate synthase (NADPH) small chain: PR017_12090.
  5'-Methylthioadenosine <=> 5-Methylthio-D-ribose. 5'-Methylthioadenosine + H2O <=> Adenine + 5-Methylthio-D-ribose (R01401, EC 3.2.2.9). Catalysed by adenosylhomocysteine nucleosidase: PR017_17045.
  5'-Methylthioadenosine <=> S-Methyl-5-thio-D-ribose 1-phosphate. 5'-Methylthioadenosine + Orthophosphate <=> Adenine + S-Methyl-5-thio-D-ribose 1-phosphate (R01402, EC 2.4.2.28). Catalysed by purine-nucleoside/S-methyl-5'-thioadenosine phosphorylase / adenosine deaminase: pgeF.
  Geranylgeranyl diphosphate <=> Prephytoene diphosphate. 2 Geranylgeranyl diphosphate <=> Diphosphate + Prephytoene diphosphate (R02065, EC 2.5.1.32). Catalysed by 15-cis-phytoene synthase: PR017_08230.
  Prephytoene diphosphate <=> 15-cis-Phytoene. Prephytoene diphosphate <=> Diphosphate + 15-cis-Phytoene (R04218, EC 2.5.1.32). Catalysed by 15-cis-phytoene synthase: PR017_08230.
  (5S,6S)-6-Amino-5-hydroxycyclohexa-1,3-diene-1-carboxylate <=> (1R,6S)-6-Amino-5-oxocyclohex-2-ene-1-carboxylate (R09707, EC 5.3.3.17). Catalysed by trans-2,3-dihydro-3-hydroxyanthranilate isomerase: PR017_08810.
  5-Oxopentanoate <=> Glutarate. 5-Oxopentanoate + NAD+ + H2O <=> Glutarate + NADH + H+ (R02401, EC 1.2.1.20). Catalysed by succinate-semialdehyde dehydrogenase / glutarate-semialdehyde dehydrogenase: PR017_12720, PR017_25725, PR017_28185.
  Glutarate <=> Glutaryl-CoA. Glutarate + Succinyl-CoA <=> Glutaryl-CoA + Succinate (R13035, EC 2.8.3.-). Catalysed by glutaryl-CoA transferase: PR017_09390.
  Glutaryl-CoA <=> Crotonoyl-CoA. Glutaryl-CoA + Electron-transferring flavoprotein <=> Crotonoyl-CoA + Reduced electron-transferring flavoprotein + CO2 (R02488, EC 1.3.8.6). Catalysed by glutaryl-CoA dehydrogenase: PR017_11435.
  Chorismate <=> Isochorismate (R01717, EC 5.4.4.2). Catalysed by isochorismate synthase: PR017_20115.
  D-Lysine <=> 6-Amino-2-oxohexanoate (R13034). Catalysed by D-lysine oxidase: PR017_01605.
  L-Pipecolate <=> (S)-2,3,4,5-Tetrahydropyridine-2-carboxylate. (S)-2,3,4,5-Tetrahydropyridine-2-carboxylate <=> L-Pipecolate (R08414). Catalysed by L-pipecolate oxidase: PR017_14690.
  L-2-Aminoadipate 6-semialdehyde <=> L-2-Aminoadipate (R13037). Catalysed by L-aminoadipate-semialdehyde dehydrogenase: PR017_14695.
  Hydroxypyruvate <=> D-Glycerate. D-Glycerate + NAD+ <=> Hydroxypyruvate + NADH + H+ (R01388, EC 1.1.1.26, 1.1.1.81). Catalysed by glyoxylate reductase: PR017_13135; glyoxylate/hydroxypyruvate reductase: PR017_26135, PR017_28165.
  D-Glycerate <=> 2-Phospho-D-glycerate. D-Glycerate + ATP <=> 2-Phospho-D-glycerate + ADP (R08572, EC 2.7.1.165). Catalysed by glycerate 2-kinase: PR017_11475, PR017_19025.
  2-Phosphoglycolate <=> Glycolate. 2-Phosphoglycolate + H2O <=> Glycolate + Orthophosphate (R01334, EC 3.1.3.18). Catalysed by phosphoglycolate phosphatase: PR017_01905, PR017_07285, PR017_07875.
  Glycolate + Oxygen <=> Glyoxylate + Hydrogen peroxide (R00475, EC 1.1.3.15). Catalysed by glycolate dehydrogenase FAD-linked subunit: PR017_24560; glycolate dehydrogenase FAD-binding subunit: PR017_24555; glycolate dehydrogenase iron-sulfur subunit: glcF (PR017_24550).
  Hydroxypyruvate <=> D-Glycerate. D-Glycerate + NADP+ <=> Hydroxypyruvate + NADPH + H+ (R01392, EC 1.1.1.79, 1.1.1.81). Catalysed by glyoxylate/hydroxypyruvate reductase: PR017_26135, PR017_28165.
  Demethylmenaquinol <=> Menaquinol. Demethylmenaquinol + S-Adenosyl-L-methionine <=> Menaquinol + S-Adenosyl-L-homocysteine (R09736, EC 2.1.1.163). Catalysed by demethylmenaquinone methyltransferase / 2-methoxy-6-polyprenyl-1,4-benzoquinol methylase: ubiE.
  Xylitol <=> D-Xylulose. Xylitol + NAD+ <=> D-Xylulose + NADH + H+ (R01896, EC 1.1.1.9). Catalysed by D-xylulose reductase: PR017_12805.
  D-Xylulose <=> D-Xylulose 5-phosphate. ATP + D-Xylulose <=> ADP + D-Xylulose 5-phosphate (R01639, EC 2.7.1.17). Catalysed by xylulokinase: xylB (PR017_12500), PR017_27805.
  trans-Cinnamate <=> cis-3-(3-Carboxyethenyl)-3,5-cyclohexadiene-1,2-diol. trans-Cinnamate + Oxygen + NADH + H+ <=> cis-3-(3-Carboxyethenyl)-3,5-cyclohexadiene-1,2-diol + NAD+ (R06783, EC 1.14.12.19). Catalysed by 3-phenylpropionate/trans-cinnamate dioxygenase ferredoxin reductase component: PR017_03885.
  5-Carboxy-2-pentenoyl-CoA <=> (3S)-3-Hydroxyadipyl-CoA. 5-Carboxy-2-pentenoyl-CoA + H2O <=> (3S)-3-Hydroxyadipyl-CoA (R06942, EC 4.2.1.17). Catalysed by enoyl-CoA hydratase: PR017_17750; 3-hydroxyacyl-CoA dehydrogenase / enoyl-CoA hydratase / 3-hydroxybutyryl-CoA epimerase: PR017_00940.
  (3S)-3-Hydroxyadipyl-CoA <=> 3-Oxoadipyl-CoA. (3S)-3-Hydroxyadipyl-CoA + NAD+ <=> 3-Oxoadipyl-CoA + NADH + H+ (R06941, EC 1.1.1.157, 1.1.1.35). Catalysed by 3-hydroxybutyryl-CoA dehydrogenase: PR017_13865; 3-hydroxyacyl-CoA dehydrogenase / enoyl-CoA hydratase / 3-hydroxybutyryl-CoA epimerase: PR017_00940.
  Coproporphyrin III <=> Fe-coproporphyrin III. Fe-coproporphyrin III + 2 H+ <=> Coproporphyrin III + Fe2+ (R11329, EC 4.99.1.9). Catalysed by protoporphyrin/coproporphyrin ferrochelatase: hemH.
  L-Tryptophan <=> L-Formylkynurenine. L-Tryptophan + Oxygen <=> L-Formylkynurenine (R00678, EC 1.13.11.11). Catalysed by tryptophan 2,3-dioxygenase: PR017_26830.
  Nicotinate D-ribonucleotide <=> Deamino-NAD+. ATP + Nicotinate D-ribonucleotide <=> Diphosphate + Deamino-NAD+ (R03005, EC 2.7.7.18). Catalysed by nicotinate-nucleotide adenylyltransferase: PR017_15365.
  Deamino-NAD+ <=> NAD+. ATP + Deamino-NAD+ + L-Glutamine + H2O <=> AMP + Diphosphate + NAD+ + L-Glutamate (R00257, EC 6.3.5.1). Catalysed by NAD+ synthase (glutamine-hydrolysing): PR017_14710.
  (Z)-But-2-ene-1,2,3-tricarboxylate <=> (2S,3R)-3-Hydroxybutane-1,2,3-tricarboxylate. (2S,3R)-3-Hydroxybutane-1,2,3-tricarboxylate <=> (Z)-But-2-ene-1,2,3-tricarboxylate + H2O (R04425, EC 4.2.1.99). Catalysed by aconitate hydratase A / 2-methylisocitrate dehydratase: acnA.
  L-Leucine <=> 4-Methyl-2-oxopentanoate. L-Leucine + 2-Oxoglutarate <=> 4-Methyl-2-oxopentanoate + L-Glutamate (R01090, EC 2.6.1.42). Catalysed by branched-chain amino acid aminotransferase: PR017_03150, PR017_09720.
  3-Methylbutanoyl-CoA <=> 3-Methylcrotonyl-CoA. 3-Methylbutanoyl-CoA + FAD <=> 3-Methylcrotonyl-CoA + FADH2 (R04095, EC 1.3.8.7). Catalysed by acyl-CoA dehydrogenase: PR017_11430, PR017_14835.
  Oxaloacetate <=> Phosphoenolpyruvate. ATP + Oxaloacetate <=> ADP + Phosphoenolpyruvate + CO2 (R00341, EC 4.1.1.49). Catalysed by phosphoenolpyruvate carboxykinase (ATP): PR017_15770.
  L-Galactose <=> L-Galactono-1,4-lactone. L-Galactose + NAD+ <=> L-Galactono-1,4-lactone + NADH + H+ (R07675, EC 1.1.1.122). Catalysed by D-threo-aldose 1-dehydrogenase: PR017_17450.
  Oxaloacetate <=> L-Aspartate. L-Aspartate + 2-Oxoglutarate <=> Oxaloacetate + L-Glutamate (R00355, EC 2.6.1.1). Catalysed by aspartate aminotransferase: PR017_09950.
  Glycine <=> 5-Aminolevulinate. Succinyl-CoA + Glycine <=> 5-Aminolevulinate + CoA + CO2 (R00830, EC 2.3.1.37). Catalysed by 5-aminolevulinate synthase: hemA (PR017_14165).
  Sirohydrochlorin <=> Siroheme. Siroheme + 2 H+ <=> Fe2+ + Sirohydrochlorin (R02864, EC 4.99.1.4). Catalysed by uroporphyrin-III C-methyltransferase / precorrin-2 dehydrogenase / sirohydrochlorin ferrochelatase: cysG.
  N-Acetyl-L-citrulline <=> L-Citrulline. N-Acetyl-L-citrulline + H2O <=> Acetate + L-Citrulline (R09107, EC 3.5.1.16). Catalysed by acetylornithine deacetylase: argE.
  Anthraniloyl-CoA <=> 2-Methylquinolin-4-ol. Anthraniloyl-CoA + 2 Malonyl-CoA <=> 2-Methylquinolin-4-ol + 3 CO2 + 3 CoA (R12049, EC 2.3.1.-). Catalysed by acyl carrier protein: PR017_04285.
  Indoleglycerol phosphate <=> Indole. Indoleglycerol phosphate <=> Indole + D-Glyceraldehyde 3-phosphate (R02340, EC 4.2.1.20). Catalysed by tryptophan synthase alpha chain: trpA; tryptophan synthase beta chain: trpB.
  Acetate <=> Acetyl phosphate. ATP + Acetate <=> ADP + Acetyl phosphate (R00315, EC 2.7.2.1). Catalysed by acetate kinase: PR017_27425.
  Acetate <=> Acetyl-CoA. ATP + Acetate + CoA <=> AMP + Diphosphate + Acetyl-CoA (R00235, EC 6.2.1.1). Catalysed by acetyl-CoA synthetase: acs (PR017_15425).
  L-Gulonate <=> L-Gulono-1,4-lactone. L-Gulono-1,4-lactone + H2O <=> L-Gulonate (R02933, EC 3.1.1.17). Catalysed by gluconolactonase: PR017_01020, PR017_25465, PR017_27545.
  5,10-Methylenetetrahydrofolate <=> 5-Methyltetrahydrofolate. 5-Methyltetrahydrofolate + NAD+ <=> 5,10-Methylenetetrahydrofolate + NADH + H+ (R07168, EC 1.5.1.54). Catalysed by methylenetetrahydrofolate reductase (NADH): metF (PR017_09360).
  L-4-Hydroxyphenylglycine + L-Arginine + L-Serine <=> Nocardicin G. 5 ATP + 3 L-4-Hydroxyphenylglycine + L-Arginine + L-Serine + H2O <=> 5 AMP + 5 Diphosphate + Nocardicin G + L-4-Hydroxyphenylglycyl-L-arginine (R10880). Catalysed by MbtH protein: PR017_20095.
  5-Aminopentanal <=> 5-Aminopentanoate. 5-Aminopentanal + NAD+ + H2O <=> 5-Aminopentanoate + NADH + H+ (R12215, EC 1.2.1.19). Catalysed by aminobutyraldehyde dehydrogenase: PR017_12550.
  Thiamin monophosphate <=> Thiamine. Thiamin monophosphate + H2O <=> Thiamine + Orthophosphate (R02135, EC 3.1.3.100). Catalysed by ribosome biogenesis GTPase / thiamine phosphate phosphatase: rsgA (PR017_27385).
  Thiamine <=> Thiamin diphosphate. ATP + Thiamine <=> AMP + Thiamin diphosphate (R00619, EC 2.7.6.2). Catalysed by thiamine pyrophosphokinase: PR017_14905.
  L-Tryptophan <=> Tryptamine. L-Tryptophan <=> Tryptamine + CO2 (R00685, EC 4.1.1.105, 4.1.1.28). Catalysed by aromatic-L-amino-acid/L-tryptophan decarboxylase: PR017_27145.
  UDP-N-acetyl-alpha-D-glucosamine <=> UDP-2-acetamido-2,6-dideoxy-beta-L-arabino-hexos-4-ulose. UDP-N-acetyl-alpha-D-glucosamine <=> UDP-2-acetamido-2,6-dideoxy-beta-L-arabino-hexos-4-ulose + H2O (R09697, EC 4.2.1.115). Catalysed by UDP-N-acetylglucosamine 4,6-dehydratase: pseB (PR017_21105).
  2-trans,6-trans-Farnesal <=> Farnesoic acid. 2-trans,6-trans-Farnesal + NAD+ + H2O <=> Farnesoic acid + NADH + H+ (R08146, EC 1.2.1.3). Catalysed by aldehyde dehydrogenase (NAD+): PR017_18845, PR017_22965, PR017_28150, PR017_28175.
  (S)-Malate <=> Glyoxylate. (S)-Malate + CoA <=> Acetyl-CoA + H2O + Glyoxylate (R00472, EC 2.3.3.9). Catalysed by malate synthase: PR017_24570.
  L-Threonine <=> 2-Oxobutanoate. L-Threonine <=> 2-Oxobutanoate + Ammonia (R00996, EC 4.3.1.19). Catalysed by threonine dehydratase: ilvA, PR017_11930.
  S-Adenosyl-L-homocysteine <=> S-Ribosyl-L-homocysteine. S-Adenosyl-L-homocysteine + H2O <=> S-Ribosyl-L-homocysteine + Adenine (R00194, EC 3.2.2.9). Catalysed by adenosylhomocysteine nucleosidase: PR017_17045.
  7,8-Dihydroneopterin 3'-triphosphate <=> 6-Pyruvoyltetrahydropterin. 7,8-Dihydroneopterin 3'-triphosphate <=> 6-Pyruvoyltetrahydropterin + Triphosphate (R04286, EC 4.2.3.12). Catalysed by 6-pyruvoyltetrahydropterin/6-carboxytetrahydropterin synthase: queD.
  L-Tyrosine <=> Tyramine. L-Tyrosine <=> Tyramine + CO2 (R00736, EC 4.1.1.28). Catalysed by aromatic-L-amino-acid/L-tryptophan decarboxylase: PR017_27145.
  Ammonia <=> L-Glutamine. ATP + L-Glutamate + Ammonia <=> ADP + Orthophosphate + L-Glutamine (R00253, EC 6.3.1.2). Catalysed by glutamine synthetase: PR017_01450, PR017_03795, glnA (PR017_06520), PR017_09440, glnT (PR017_16765), PR017_26725.
  Pseudaminic acid <=> CMP-pseudaminic acid. Pseudaminic acid + CTP <=> CMP-pseudaminic acid + Diphosphate (R09843, EC 2.7.7.81). Catalysed by pseudaminic acid cytidylyltransferase: pseF (PR017_21115).
  (2R)-3-Sulfolactate <=> 3-Sulfopyruvate. (2R)-3-Sulfolactate + NAD+ <=> 3-Sulfopyruvate + NADH + H+ (R07136, EC 1.1.1.37). Catalysed by malate dehydrogenase: mdh.
  3-Sulfopyruvate <=> Sulfoacetaldehyde. 3-Sulfopyruvate <=> Sulfoacetaldehyde + CO2 (R05774, EC 4.1.1.79). Catalysed by sulfopyruvate decarboxylase subunit alpha: PR017_18880.
  L-Tyrosine <=> 3-(4-Hydroxyphenyl)pyruvate. L-Tyrosine + 2-Oxoglutarate <=> 3-(4-Hydroxyphenyl)pyruvate + L-Glutamate (R00734, EC 2.6.1.1, 2.6.1.9). Catalysed by aspartate aminotransferase: PR017_09950; histidinol-phosphate aminotransferase: PR017_03840, hisC.
  3-Oxopropanoate <=> Acetyl-CoA. 3-Oxopropanoate + CoA + NAD+ <=> Acetyl-CoA + CO2 + NADH + H+ (R00705, EC 1.2.1.18, 1.2.1.27). Catalysed by malonate-semialdehyde dehydrogenase (acetylating) / methylmalonate-semialdehyde dehydrogenase: PR017_01560.
  3-Oxopropanoate <=> Acetyl-CoA. 3-Oxopropanoate + CoA + NADP+ <=> Acetyl-CoA + CO2 + NADPH + H+ (R00706, EC 1.2.1.18). Catalysed by malonate-semialdehyde dehydrogenase (acetylating) / methylmalonate-semialdehyde dehydrogenase: PR017_01560.
  D-Tagaturonate <=> D-Altronate. D-Altronate + NAD+ <=> D-Tagaturonate + NADH + H+ (R02555, EC 1.1.1.58). Catalysed by tagaturonate reductase: PR017_17465.
  Acetoacetate <=> (R)-3-Hydroxybutanoate. (R)-3-Hydroxybutanoate + NAD+ <=> Acetoacetate + NADH + H+ (R01361, EC 1.1.1.30). Catalysed by 3-hydroxybutyrate dehydrogenase: PR017_10505.
  Uracil <=> (Z)-3-Ureidoacrylate peracid. Uracil + Reduced FMN + Oxygen <=> (Z)-3-Ureidoacrylate peracid + FMN (R09936, EC 1.14.99.46). Catalysed by flavin reductase: rutF (PR017_11220).
  3-Aminopropanal <=> beta-Alanine. 3-Aminopropanal + NAD+ + H2O <=> beta-Alanine + NADH + H+ (R00904, EC 1.2.1.3). Catalysed by aldehyde dehydrogenase (NAD+): PR017_18845, PR017_22965, PR017_28150, PR017_28175.
  1D-myo-Inositol 3-phosphate <=> myo-Inositol. 1D-myo-Inositol 3-phosphate + H2O <=> myo-Inositol + Orthophosphate (R01187, EC 3.1.3.25). Catalysed by myo-inositol-1(or 4)-monophosphatase: PR017_01890, PR017_11805.
  Agmatine <=> Putrescine. Agmatine + H2O <=> Putrescine + Urea (R01157, EC 3.5.3.11). Catalysed by agmatinase: speB (PR017_04815), PR017_20705.
  gamma-L-Glutamylputrescine <=> gamma-Glutamyl-gamma-aminobutyraldehyde. gamma-L-Glutamylputrescine + H2O + Oxygen <=> gamma-Glutamyl-gamma-aminobutyraldehyde + Ammonia + Hydrogen peroxide (R07415, EC 1.4.3.-). Catalysed by gamma-glutamylputrescine oxidase: PR017_01445.
  5-Hydroxy-L-tryptophan <=> Serotonin. 5-Hydroxy-L-tryptophan <=> Serotonin + CO2 (R02701, EC 4.1.1.28). Catalysed by aromatic-L-amino-acid/L-tryptophan decarboxylase: PR017_27145.
  3,4-Dihydroxy-L-phenylalanine <=> Dopamine. 3,4-Dihydroxy-L-phenylalanine <=> Dopamine + CO2 (R02080, EC 4.1.1.28). Catalysed by aromatic-L-amino-acid/L-tryptophan decarboxylase: PR017_27145.
  Sulfate <=> Adenylyl sulfate. ATP + Sulfate <=> Diphosphate + Adenylyl sulfate (R00529, EC 2.7.7.4). Catalysed by sulfate adenylyltransferase subunit 1: cysN (PR017_02920); sulfate adenylyltransferase subunit 2: cysD (PR017_02925).
  3'-Phosphoadenylyl sulfate <=> Sulfite. Thioredoxin + 3'-Phosphoadenylyl sulfate <=> Thioredoxin disulfide + Sulfite + Adenosine 3',5'-bisphosphate (R02021, EC 1.8.4.8). Catalysed by phosphoadenosine phosphosulfate reductase: PR017_02930.
  Sulfite <=> Hydrogen sulfide. Hydrogen sulfide + 3 NADP+ + 3 H2O <=> Sulfite + 3 NADPH + 3 H+ (R00858, EC 1.8.1.2). Catalysed by sulfite reductase (NADPH) hemoprotein beta-component: PR017_06375.
  D-Galactose <=> alpha-D-Galactose (R10619, EC 5.1.3.3). Catalysed by aldose 1-epimerase: PR017_14870, PR017_27630.
  2-Oxo-2,3-dihydrofuran-5-acetate <=> 3-Oxoadipate. 2-Oxo-2,3-dihydrofuran-5-acetate + H2O <=> 3-Oxoadipate (R02991, EC 3.1.1.24). Catalysed by 3-oxoadipate enol-lactonase: pcaD (PR017_06935), PR017_18200.
  1-Acyl-sn-glycerol 3-phosphate <=> Phosphatidate. Phosphatidate + CoA <=> 1-Acyl-sn-glycerol 3-phosphate + Acyl-CoA (R02241, EC 2.3.1.51). Catalysed by 1-acyl-sn-glycerol-3-phosphate acyltransferase: PR017_13930.
  3-(Methylthio)propanoyl-CoA <=> 3-(Methylthio)acryloyl-CoA. 3-(Methylthio)propanoyl-CoA + Acceptor <=> 3-(Methylthio)acryloyl-CoA + Reduced acceptor (R11130, EC 1.3.99.41). Catalysed by 3-(methylsulfanyl)propanoyl-CoA dehydrogenase: PR017_00915, PR017_02235.
  Prephenate <=> 3-(4-Hydroxyphenyl)pyruvate. Prephenate + NAD+ <=> 3-(4-Hydroxyphenyl)pyruvate + CO2 + NADH + H+ (R01728, EC 1.3.1.12). Catalysed by cyclohexadieny/prephenate dehydrogenase: PR017_13945.
  L-Arogenate <=> L-Tyrosine. L-Arogenate + NAD+ <=> L-Tyrosine + CO2 + NADH + H+ (R00732, EC 1.3.1.43). Catalysed by cyclohexadieny/prephenate dehydrogenase: PR017_13945.
  L-Arogenate <=> L-Phenylalanine. L-Arogenate <=> L-Phenylalanine + H2O + CO2 (R00691, EC 4.2.1.51, 4.2.1.91). Catalysed by cyclohexadienyl dehydratase: PR017_27290; prephenate dehydratase: PR017_13170.
  UDP-glucose <=> UDP-6-sulfoquinovose. UDP-glucose + Sulfite <=> UDP-6-sulfoquinovose + H2O (R05775, EC 3.13.1.1). Catalysed by UDP-sulfoquinovose synthase: PR017_11630.
  Hexadecanoic acid <=> Palmitoyl-CoA. ATP + Hexadecanoic acid + CoA <=> AMP + Palmitoyl-CoA + Diphosphate (R01280, EC 6.2.1.3). Catalysed by long-chain-fatty-acid---CoA ligase: PR017_00525.
  Ubiquinone + NADH + H+ => Ubiquinol + NAD+. Ubiquinone + NADH + H+ + 4 H+ <=> Ubiquinol + NAD+ + 4 H+ (R11945, EC 7.1.1.2). Catalysed by NADH-quinone oxidoreductase subunit F: nuoF (PR017_05000); NADH-quinone oxidoreductase subunit G: nuoG (PR017_05005); NADH-quinone oxidoreductase subunit H: nuoH (PR017_05010); NADH-quinone oxidoreductase subunit I: nuoI (PR017_05015); NADH-quinone oxidoreductase subunit J: PR017_05020; NADH-quinone oxidoreductase subunit K: nuoK (PR017_05025); NADH-quinone oxidoreductase subunit L: nuoL (PR017_05030); NADH-quinone oxidoreductase subunit M: PR017_05035; NADH-quinone oxidoreductase subunit N: nuoN (PR017_05040).
  D-Ribose 5-phosphate <=> 5-Phospho-alpha-D-ribose 1-diphosphate. ATP + D-Ribose 5-phosphate <=> AMP + 5-Phospho-alpha-D-ribose 1-diphosphate (R01049, EC 2.7.6.1). Catalysed by ribose-phosphate pyrophosphokinase: PR017_10045.
  2-Oxoadipate <=> Glutaryl-CoA. 2-Oxoadipate + CoA + NAD+ <=> Glutaryl-CoA + CO2 + NADH + H+ (R01933, EC 1.2.1.-). Catalysed by dihydrolipoyl dehydrogenase: lpdA; 2-oxoglutarate dehydrogenase E2 component (dihydrolipoamide succinyltransferase): odhB.
  Malonyl-[acyl-carrier protein] + Hexadecanoyl-[acp] <=> 3-Oxostearoyl-[acp]. Hexadecanoyl-[acp] + Malonyl-[acyl-carrier protein] <=> 3-Oxostearoyl-[acp] + Acyl-carrier protein + CO2 (R07762, EC 2.3.1.179, 2.3.1.41). Catalysed by 3-oxoacyl-[acyl-carrier-protein] synthase I: fabB; 3-oxoacyl-[acyl-carrier-protein] synthase II: fabF, PR017_08510, PR017_08515.
  3-Oxostearoyl-[acp] <=> (3R)-3-Hydroxyoctadecanoyl-[acyl-carrier protein]. 3-Oxostearoyl-[acp] + NADPH + H+ <=> (3R)-3-Hydroxyoctadecanoyl-[acyl-carrier protein] + NADP+ (R07763, EC 1.1.1.100). Catalysed by 3-oxoacyl-[acyl-carrier protein] reductase: PR017_03760, fabG, PR017_13575, PR017_14220, PR017_16495, PR017_18315, PR017_18705, PR017_21330, PR017_24145, PR017_24410, PR017_28085.
  (3R)-3-Hydroxyoctadecanoyl-[acyl-carrier protein] <=> (2E)-Octadecenoyl-[acp]. (3R)-3-Hydroxyoctadecanoyl-[acyl-carrier protein] <=> (2E)-Octadecenoyl-[acp] + H2O (R07764, EC 2.3.1.-, 4.2.1.-). Catalysed by 3-hydroxyacyl-[acyl-carrier-protein] dehydratase: fabZ, PR017_08520.
  (2E)-Octadecenoyl-[acp] <=> Octadecanoyl-[acyl-carrier protein]. (2E)-Octadecenoyl-[acp] + NADH + H+ <=> Octadecanoyl-[acyl-carrier protein] + NAD+ (R07765, EC 1.3.1.9). Catalysed by enoyl-[acyl-carrier protein] reductase I: fabI.
  Retinol <=> Retinal. Retinol + NAD+ <=> Retinal + NADH + H+ (R02124, EC 1.1.1.1). Catalysed by alcohol dehydrogenase: PR017_03145; S-(hydroxymethyl)glutathione dehydrogenase / alcohol dehydrogenase: PR017_07250; alcohol dehydrogenase, propanol-preferring: PR017_22970, adhP (PR017_25705).
  CoA <=> Acyl-carrier protein. CoA + Apo-[acyl-carrier protein] <=> Adenosine 3',5'-bisphosphate + Acyl-carrier protein (R01625, EC 2.7.8.7). Catalysed by holo-[acyl-carrier protein] synthase: acpS (PR017_03995); enterobactin synthetase component D / holo-[acyl-carrier protein] synthase: PR017_20150.
  Pantetheine 4'-phosphate <=> Dephospho-CoA. Dephospho-CoA + H2O <=> Pantetheine 4'-phosphate + AMP (R03036, EC 3.6.1.9). Catalysed by nucleoside triphosphate diphosphatase: mazG (PR017_06355).
  Acetoacetyl-CoA <=> Acetoacetate. ATP + Acetoacetate + CoA <=> AMP + Diphosphate + Acetoacetyl-CoA (R01357, EC 6.2.1.16). Catalysed by acetoacetyl-CoA synthetase: PR017_01495.
  Acetoacetyl-CoA <=> (S)-3-Hydroxybutanoyl-CoA. (S)-3-Hydroxybutanoyl-CoA + NADP+ <=> Acetoacetyl-CoA + NADPH + H+ (R01976, EC 1.1.1.157). Catalysed by 3-hydroxybutyryl-CoA dehydrogenase: PR017_13865.
  (S)-3-Hydroxybutanoyl-CoA <=> (R)-3-Hydroxybutanoyl-CoA (R03276, EC 5.1.2.3). Catalysed by 3-hydroxyacyl-CoA dehydrogenase / enoyl-CoA hydratase / 3-hydroxybutyryl-CoA epimerase: PR017_00940.
  (R)-3-Hydroxybutanoyl-CoA <=> Poly-beta-hydroxybutyrate. n (R)-3-Hydroxybutanoyl-CoA <=> Poly-beta-hydroxybutyrate + n CoA (R04254, EC 2.3.1.304). Catalysed by poly[(R)-3-hydroxyalkanoate] polymerase subunit PhaC: phaC (PR017_08160).
  Poly-beta-hydroxybutyrate <=> (R)-3-((R)-3-Hydroxybutanoyloxy)butanoate. Poly-beta-hydroxybutyrate + H2O <=> Poly[(R)-3-hydroxybutanoate]x + (R)-3-((R)-3-Hydroxybutanoyloxy)butanoate (R05118, EC 3.1.1.75). Catalysed by poly(3-hydroxybutyrate) depolymerase: phaZ (PR017_15670).
  3-Oxopropanoate <=> beta-Alanine. L-Alanine + 3-Oxopropanoate <=> Pyruvate + beta-Alanine (R00907, EC 2.6.1.18). Catalysed by beta-alanine--pyruvate transaminase: PR017_10375.
  2-Chloro-3-oxoadipate <=> 2,5-Dichloro-4-oxohex-2-enedioate. 2,5-Dichloro-4-oxohex-2-enedioate + 2 NADH + 2 H+ <=> 2-Chloro-3-oxoadipate + Hydrochloric acid + 2 NAD+ (R06848, EC 1.3.1.32). Catalysed by maleylacetate reductase: PR017_27950.
  2,5-Dichloro-4-oxohex-2-enedioate <=> 2,5-Dichloro-carboxymethylenebut-2-en-4-olide. 2,5-Dichloro-carboxymethylenebut-2-en-4-olide + H2O <=> 2,5-Dichloro-4-oxohex-2-enedioate (R06835, EC 3.1.1.45). Catalysed by carboxymethylenebutenolidase: PR017_26840.
  L-Glutamate <=> L-Glutamine. L-Glutamine + H2O <=> L-Glutamate + Ammonia (R00256, EC 3.5.1.2, 6.3.5.5). Catalysed by glutaminase: PR017_07570; carbamoyl-phosphate synthase large subunit: carB; carbamoyl-phosphate synthase small subunit: carA; phosphoribosylformylglycinamidine synthase subunit PurQ / glutaminase: purQ.
  L-Glutamate <=> D-Glutamate (R00260, EC 5.1.1.3). Catalysed by glutamate racemase: murI (PR017_07595).
  2-Oxoglutarate <=> L-Glutamate. 2 L-Glutamate + NADP+ <=> L-Glutamine + 2-Oxoglutarate + NADPH + H+ (R00114, EC 1.4.1.13). Catalysed by glutamate synthase (NADPH) large chain: gltB; glutamate synthase (NADPH) small chain: PR017_12090.
  L-Glutamate <=> (S)-1-Pyrroline-5-carboxylate. (S)-1-Pyrroline-5-carboxylate + NAD+ + 2 H2O <=> L-Glutamate + NADH + H+ (R00707, EC 1.2.1.88). Catalysed by RHH-type transcriptional regulator, proline utilization regulon repressor / proline dehydrogenase / delta 1-pyrroline-5-carboxylate dehydrogenase: putA.
  2-Oxoglutarate <=> L-Glutamate. L-Glutamate + NAD+ + H2O <=> 2-Oxoglutarate + Ammonia + NADH + H+ (R00243, EC 1.4.1.2). Catalysed by glutamate dehydrogenase: PR017_15465.
  Glyoxylate <=> Glycolate. Glycolate + NADP+ <=> Glyoxylate + NADPH + H+ (R00465, EC 1.1.1.79). Catalysed by glyoxylate/hydroxypyruvate reductase: PR017_26135, PR017_28165.
  (4R)-4-Hydroxy-2-oxoglutarate <=> L-erythro-4-Hydroxyglutamate. L-erythro-4-Hydroxyglutamate + 2-Oxoglutarate <=> (4R)-4-Hydroxy-2-oxoglutarate + L-Glutamate (R05052, EC 2.6.1.1). Catalysed by aspartate aminotransferase: PR017_09950.
  L-erythro-4-Hydroxyglutamate <=> L-1-Pyrroline-3-hydroxy-5-carboxylate. L-1-Pyrroline-3-hydroxy-5-carboxylate + NAD+ + 2 H2O <=> L-erythro-4-Hydroxyglutamate + NADH + H+ (R04444, EC 1.2.1.88). Catalysed by RHH-type transcriptional regulator, proline utilization regulon repressor / proline dehydrogenase / delta 1-pyrroline-5-carboxylate dehydrogenase: putA.
  L-erythro-4-Hydroxyglutamate <=> L-1-Pyrroline-3-hydroxy-5-carboxylate. L-1-Pyrroline-3-hydroxy-5-carboxylate + NADP+ + 2 H2O <=> L-erythro-4-Hydroxyglutamate + NADPH + H+ (R04445, EC 1.2.1.88). Catalysed by RHH-type transcriptional regulator, proline utilization regulon repressor / proline dehydrogenase / delta 1-pyrroline-5-carboxylate dehydrogenase: putA.
  L-erythro-4-Hydroxyglutamate <=> L-4-Hydroxyglutamate semialdehyde. L-erythro-4-Hydroxyglutamate + NADH + H+ <=> L-4-Hydroxyglutamate semialdehyde + NAD+ + H2O (R05051, EC 1.2.1.88). Catalysed by RHH-type transcriptional regulator, proline utilization regulon repressor / proline dehydrogenase / delta 1-pyrroline-5-carboxylate dehydrogenase: putA.
  (4R)-4-Hydroxy-2-oxoglutarate <=> L-erythro-4-Hydroxyglutamate. D-Aspartate + (4R)-4-Hydroxy-2-oxoglutarate <=> Oxaloacetate + L-erythro-4-Hydroxyglutamate (R05053, EC 2.6.1.21). Catalysed by D-alanine transaminase: PR017_27065.
  Glyoxylate <=> Glycolate. Glycolate + Acceptor <=> Glyoxylate + Reduced acceptor (R00476, EC 1.1.99.14). Catalysed by glycolate dehydrogenase FAD-linked subunit: PR017_24560; glycolate dehydrogenase FAD-binding subunit: PR017_24555; glycolate dehydrogenase iron-sulfur subunit: glcF.
  Glycolaldehyde <=> Glycolate. Glycolaldehyde + NAD+ + H2O <=> Glycolate + NADH + H+ (R01333, EC 1.2.1.21). Catalysed by lactaldehyde dehydrogenase / glycolaldehyde dehydrogenase: PR017_16605.
  Pyridoxine <=> Pyridoxine phosphate. ATP + Pyridoxine <=> ADP + Pyridoxine phosphate (R01909, EC 2.7.1.35). Catalysed by pyridoxine kinase: pdxY (PR017_15455).
  Hydroxypyruvate <=> 2-Hydroxy-3-oxopropanoate (R01394, EC 5.3.1.22). Catalysed by hydroxypyruvate isomerase: PR017_05405.
  Glycine <=> L-Threonine. L-Threonine <=> Glycine + Acetaldehyde (R00751, EC 4.1.2.48). Catalysed by threonine aldolase: PR017_12110.
  Pyruvate <=> (S)-Lactate. (S)-Lactate + 2 Ferricytochrome c <=> Pyruvate + 2 Ferrocytochrome c + 2 H+ (R00196, EC 1.1.2.3). Catalysed by L-lactate dehydrogenase (cytochrome): PR017_10550.

Name of this pathway: Metabolic pathways - Rhizobium tumorigenes
KEGG pathway rtu01100
